Toluene degradation - Salmonella enterica subsp. enterica serovar Typhi Ty21a
KEGG pathway sent00623
Organism: Salmonella enterica subsp. enterica serovar Typhi Ty21a (Prokaryotes > Bacteria > Enterobacteria > Salmonella)
Projected from a reference pathway through KEGG orthologs, so not all of it need apply to this organism.
Class: Metabolism > Xenobiotics biodegradation and metabolism

[Reactions]
3-Chloro-2-methyldienelactone => 3-Chloro-2-methylmaleylacetate. 3-Chloro-2-methyldienelactone + H2O <=> 3-Chloro-2-methylmaleylacetate (R09220, EC 3.1.1.45). Catalysed by carboxymethylenebutenolidase: TY21A_16875.
2-Chloro-5-methyl-cis-dienelactone => 2-Chloro-5-methylmaleylacetate. 2-Chloro-5-methyl-cis-dienelactone + H2O <=> 2-Chloro-5-methylmaleylacetate (R09222, EC 3.1.1.45). Catalysed by carboxymethylenebutenolidase: TY21A_16875.
